Calvin-Benson cycle in Arabidopsis thaliana
Subsystem of Model Exported from COBRA Toolbox (emilpaulitz/PCM), a genome-scale metabolic model of Arabidopsis thaliana. It holds 19 reactions and 41 genes.

1. (S)-Malate:NADP+ oxidoreductase(oxaloacetate-decarboxylating), EC 1.1.1.40
   Nicotinamide adenine dinucleotide phosphate + Malate => Nicotinamide adenine dinucleotide phosphate - reduced + CO2, carbon dioxide + Pyruvate  (chloroplast)
   Genes: T459_11025 or lcl_AYRZ02000008.1_prot_PHT74230.1_412

2. ATP:pyruvate,phosphate phosphotransferase, EC 2.7.9.1
   Adenosine 5-triphosphate + Orthophosphate + Pyruvate => Diphosphate, Pyrophosphate + Adenosine 5-monophosphate + Phosphoenolpyruvate + H+, proton  (chloroplast)
   Genes: lcl_AYRZ02000001.1_prot_PHT94976.1_2858

3. D-glyceraldehyde-3-phosphate:NADP+ oxidoreductase (phosphorylating), EC 1.2.1.13, 1.2.1.59
   Nicotinamide adenine dinucleotide phosphate - reduced + H+, proton + 3-Phospho-D-glyceroyl phosphate => Nicotinamide adenine dinucleotide phosphate + Orthophosphate + Glyceraldehyde 3-phosphate  (chloroplast)
   Genes: ((lcl_AYRZ02000002.1_prot_PHT89152.1_199 or lcl_AYRZ02000005.1_prot_PHT81144.1_598) and GAPB) or (GAPB and (lcl_AYRZ02000002.1_prot_PHT89152.1_199 or lcl_AYRZ02000005.1_prot_PHT81144.1_598))

4. D-glyceraldehyde-3-phosphate aldose-ketose-isomerase, EC 5.3.1.1
   Glyceraldehyde 3-phosphate <=> Dihydroxyacetone phosphate  (chloroplast)

5. D-fructose-1,6-bisphosphate D-glyceraldehyde-3-phosphate-lyase (glycerone-phosphate-forming), EC 4.1.2.13
   Fructose 1,6-bisphosphate <=> 4 H+, proton + Dihydroxyacetone phosphate + Glyceraldehyde 3-phosphate  (chloroplast)
   Genes: T459_01409 or T459_04259 or T459_06243 or T459_26752 or lcl_AYRZ02000001.1_prot_PHT93527.1_1409 or lcl_AYRZ02000002.1_prot_PHT89146.1_193 or lcl_AYRZ02000002.1_prot_PHT91130.1_2177 or lcl_AYRZ02000011.1_prot_PHT67265.1_86

6. D-Fructose 6-phosphate:D-glyceraldehyde-3-phosphate glycolaldehyde transferase, EC 2.2.1.1
   D-Fructose 6-phosphate + Glyceraldehyde 3-phosphate <=> 2 H+, proton + Xylulose 5-phosphate + Erythrose 4-phosphate  (chloroplast)
   Genes: T459_25378 or lcl_AYRZ02000005.1_prot_PHT81616.1_1070 or lcl_AYRZ02000010.1_prot_PHT70274.1_776

7. D-xylulose-5-phosphate:thiamin diphosphate glycolaldehydetransferase;, EC 2.2.1.1
   ThPP, Thiamine pyrophosphate + 2 H+, proton + Xylulose 5-phosphate <=> Glyceraldehyde 3-phosphate + alpha,beta-Dihydroxyethyl-TPP  (chloroplast)
   Genes: T459_25378 or lcl_AYRZ02000005.1_prot_PHT81616.1_1070 or lcl_AYRZ02000010.1_prot_PHT70274.1_776

8. D-sedoheptulose-7-phosphate:thiamin diphosphate glycolaldehydetransferase, EC 2.2.1.1
   ThPP, Thiamine pyrophosphate + 2 H+, proton + Sedoheptulose 7-phosphate <=> D-Ribose 5-phosphate + alpha,beta-Dihydroxyethyl-TPP  (chloroplast)
   Genes: T459_25378 or lcl_AYRZ02000005.1_prot_PHT81616.1_1070 or lcl_AYRZ02000010.1_prot_PHT70274.1_776

9. D-ribose-5-phosphate aldose-ketose-isomerase, EC 5.3.1.6
   D-Ribose 5-phosphate <=> Ribulose 5-phosphate  (chloroplast)
   Genes: T459_22193

10. Ru5P kinase, EC 2.7.1.19
   Adenosine 5-triphosphate + Ribulose 5-phosphate => Adenosine 5-diphosphate + H+, proton + Ribulose 1,5-bisphosphate  (chloroplast)
   Genes: T459_00963 or lcl_AYRZ02000001.1_prot_PHT93081.1_963

11. ATP:3-phospho-D-glycerate 1-phosphotransferase, EC 2.7.2.3
   Adenosine 5-triphosphate + 3-Phosphoglycerate <=> Adenosine 5-diphosphate + 3-Phospho-D-glyceroyl phosphate  (chloroplast)
   Genes: lcl_AYRZ02000007.1_prot_PHT77520.1_2445 or lcl_AYRZ02000007.1_prot_PHT77521.1_2446

12. phosphate:oxaloacetate carboxy-lyase (adding phosphate;phosphoenolpyruvate-forming), EC 4.1.1.31
   Orthophosphate + Oxaloacetate + H+, proton => H2O, water + CO2, carbon dioxide + Phosphoenolpyruvate  (chloroplast)
   Note: Imported from aragem model, gpr from Uniprot

13. D-Fructose-1,6-bisphosphate 1-phosphohydrolase, EC 3.1.3.11
   H2O, water + Fructose 1,6-bisphosphate => Orthophosphate + 2 H+, proton + D-Fructose 6-phosphate  (chloroplast)
   Genes: T459_23150 or T459_25306 or lcl_AYRZ02000009.1_prot_PHT72365.1_802

14. Sedoheptulose 1,7-bisphosphate 1-phosphohydrolase, EC 3.1.3.11, 3.1.3.37
   H2O, water + Sedoheptulose 1,7-bisphosphate => Orthophosphate + Sedoheptulose 7-phosphate  (chloroplast)
   Genes: lcl_AYRZ02000005.1_prot_PHT82056.1_1510

15. RuBisCO, EC 4.1.1.39
   H2O, water + CO2, carbon dioxide + Ribulose 1,5-bisphosphate => 2 H+, proton + 2 3-Phosphoglycerate + rubisco carboxylation/oxygenation constraint  (chloroplast)
   Genes: ((lcl_AYRZ02000001.1_prot_PHT94403.1_2285 or lcl_AYRZ02000004.1_prot_PHT84069.1_1456 or lcl_AYRZ02000005.1_prot_PHT82229.1_1683 or lcl_AYRZ02000006.1_prot_PHT78030.1_456 or rbcL_GeneID:13540226_ribulose) and RBCS1A) or ((lcl_AYRZ02000001.1_prot_PHT94403.1_2285 or lcl_AYRZ02000004.1_prot_PHT84069.1_1456 or lcl_AYRZ02000005.1_prot_PHT82229.1_1683 or lcl_AYRZ02000006.1_prot_PHT78030.1_456 or rbcL_GeneID:13540226_ribulose) and RBCS3B) or ((lcl_AYRZ02000001.1_prot_PHT94403.1_2285 or lcl_AYRZ02000004.1_prot_PHT84069.1_1456 or lcl_AYRZ02000005.1_prot_PHT82229.1_1683 or lcl_AYRZ02000006.1_prot_PHT78030.1_456 or rbcL_GeneID:13540226_ribulose) and RBCS2B) or ((lcl_AYRZ02000001.1_prot_PHT94403.1_2285 or lcl_AYRZ02000004.1_prot_PHT84069.1_1456 or lcl_AYRZ02000005.1_prot_PHT82229.1_1683 or lcl_AYRZ02000006.1_prot_PHT78030.1_456 or rbcL_GeneID:13540226_ribulose) and RBCS1B)

16. sedoheptulose 1,7-bisphosphate D-glyceraldehyde-3-phosphate-lyase, EC 4.1.2.13
   Sedoheptulose 1,7-bisphosphate <=> Dihydroxyacetone phosphate + Erythrose 4-phosphate  (chloroplast)
   Genes: T459_01409 or T459_04259 or T459_06243 or T459_26752 or lcl_AYRZ02000001.1_prot_PHT93527.1_1409 or lcl_AYRZ02000002.1_prot_PHT89146.1_193 or lcl_AYRZ02000002.1_prot_PHT91130.1_2177 or lcl_AYRZ02000011.1_prot_PHT67265.1_86

17. L-alanine:2-oxoglutarate aminotransferase, EC 2.6.1.2
   alpha-Ketoglutarate, 2-Oxoglutarate + L-Alanine <=> Pyruvate + Glutamate  (chloroplast)
   Genes: lcl_AYRZ02000003.1_prot_PHT88894.1_3773 or lcl_AYRZ02000006.1_prot_PHT79252.1_1678 or lcl_AYRZ02000008.1_prot_PHT73873.1_55 or lcl_AYRZ02000011.1_prot_PHT68316.1_1137

18. L-Aspartate:2-oxoglutarate aminotransferase, EC 2.6.1.1
   alpha-Ketoglutarate, 2-Oxoglutarate + Aspartate <=> Glutamate + Oxaloacetate  (chloroplast)
   Genes: T459_21468 or lcl_AYRZ02000008.1_prot_PHT74191.1_373

19. (S)-malate:NAD+ oxidoreductase (decarboxylating), EC 1.1.1.38, 1.1.1.39
   Nicotinamide adenine dinucleotide + Malate => Nicotinamide adenine dinucleotide - reduced + CO2, carbon dioxide + Pyruvate  (chloroplast)
   Note: Imported from aragem model, gpr from Uniprot